AGORA2 Campylobacter coli 202 04: Vitamin B2 metabolism
Organism: Campylobacter coli 202 04
11 reactions and 11 genes.

reaction | equation | compartment | EC | gene rule | PMID
3,4-Dihydroxy-2-butanone-4-phosphate synthase | D-ribulose 5-phosphate(2-) => 3,4-dihydroxy-2-butanone 4-phosphate + Formate + H+ | cytosol | 4.1.99.12 | 887299.3.1359_6.peg | -
riboflavin synthase | 4-(1-D-Ribitylamino)-5-aminouracil + 3,4-dihydroxy-2-butanone 4-phosphate => 6,7-Dimethyl-8-(1-D-ribityl)lumazine + 2 H2O + phosphate | cytosol | 2.5.1.9 | 887299.3.363_8.peg | -
riboflavin synthase | 2 6,7-Dimethyl-8-(1-D-ribityl)lumazine => 4-(1-D-Ribitylamino)-5-aminouracil + Riboflavin | cytosol | 2.5.1.9 | 887299.3.1412_10.peg | -
Riboflavin Kinase | ATP + Riboflavin => ADP + FMN + H+ | cytosol | 2.7.1.26 | 887299.3.1342_17_19.peg | -
FMN Adenylyltransferase | ATP + FMN + H+ => FAD + Diphosphate | cytosol | 2.7.7.2 | 887299.3.1342_17_19.peg | -
diaminohydroxyphosphoribosylaminopryrimidine deaminase (25drapp) | 2,5-Diamino-6-(ribosylamino)-4-(3H)-pyrimidinone 5-phosphate + H2O + H+ => 5-Amino-6-(5-phosphoribosylamino)uracil + Ammonium | cytosol | 3.5.4.26 | 887299.3."1559_4.peg or 887299.3.855_2_5".peg | -
5-amino-6-(5-phosphoribosylamino)uracil reductase | 5-Amino-6-(5-phosphoribosylamino)uracil + H+ + NADPH => 5-Amino-6-(5-phosphoribitylamino)uracil + NADP+ | cytosol | 1.1.1.193 | 887299.3.855_2_5.peg | -
pyrimidine phosphatase | 5-Amino-6-(5-phosphoribitylamino)uracil + H2O => 4-(1-D-Ribitylamino)-5-aminouracil + phosphate | cytosol | 3.1.3.- | - | -
GTP cyclohydrolase II | GTP + 3 H2O => 2,5-Diamino-6-hydroxy-4-(5-phosphoribosylamino)-pyrimidine + Formate + 2 H+ + Diphosphate | cytosol | 3.5.4.25 | 887299.3."1201.peg or 887299.3.1359_6".peg | -
diaminohydroxyphosphoribosylaminopyrimidine deaminase | 2,5-Diamino-6-hydroxy-4-(5-phosphoribosylamino)-pyrimidine + H2O + H+ => 5-Amino-6-(5-phosphoribosylamino)uracil + Ammonium | cytosol | 3.5.4.26 | CCO69_RS04405 and CCO69_RS04405 | -
GTP diphosphokinase | ATP + GTP => AMP + Guanosine 3-diphosphate 5-triphosphate + H+ | cytosol | 2.7.6.5 | CCO69_RS05415 | -